# Cardiolipin Biosynthesis CL(18:2(9Z,12Z)/18:2(9Z,12Z)/18:4(6Z,9Z,12Z,15Z)/16:0) (PW301179)

Organism: Mus musculus
Category: Metabolic
Propagated by homology from PW219385

## Summary
Cardiolipin (CL) is an important component of the inner mitochondrial membrane where it constitutes about 20% of the total lipid composition. It is essential for the optimal function of numerous enzymes that are involved in mitochondrial energy metabolism (Wikipedia). Cardiolipin biosynthesis occurs mainly in the mitochondria, but there also exists an alternative synthesis route for CDP-diacylglycerol that takes place in the endoplasmic reticulum. This second route may supplement this pathway. All membrane-localized enzymes are coloured dark green in the image. First, dihydroxyacetone phosphate (or glycerone phosphate) from glycolysis is used by the cytosolic enzyme glycerol-3-phosphate dehydrogenase [NAD(+)] to synthesize sn-glycerol 3-phosphate. Second, the mitochondrial outer membrane enzyme glycerol-3-phosphate acyltransferase esterifies an acyl-group to the sn-1 position of sn-glycerol 3-phosphate to form 1-acyl-sn-glycerol 3-phosphate (lysophosphatidic acid or LPA). Third, the enzyme 1-acyl-sn-glycerol-3-phosphate acyltransferase converts LPA into phosphatidic acid (PA or 1,2-diacyl-sn-glycerol 3-phosphate) by esterifying an acyl-group to the sn-2 position of the glycerol backbone. PA is then transferred to the inner mitochondrial membrane to continue cardiolipin synthesis. Fourth, magnesium-dependent phosphatidate cytidylyltransferase catalyzes the conversion of PA into CDP-diacylglycerol. Fifth, CDP-diacylglycerol--glycerol-3-phosphate 3-phosphatidyltransferase synthesizes phosphatidylglycerophosphate (PGP). Sixth, phosphatidylglycerophosphatase and protein-tyrosine phosphatase dephosphorylates PGP to form phosphatidylglycerol (PG). Last, cardiolipin synthase catalyzes the synthesis of cardiolipin by transferring a phosphatidyl group from a second CDP-diacylglycerol to PG. It requires a divalent metal cation cofactor.

## Reactions among these elements
1. Dihydroxyacetone phosphate + NADH => Glycerol 3-phosphate + NAD; catalysed by Glycerol-3-phosphate dehydrogenase [NAD(+)], cytoplasmic (Gpd1)
2. Linoleoyl-CoA + Glycerol 3-phosphate => Coenzyme A + LysoPA(18:2(9Z,12Z)/0:0); catalysed by Glycerol-3-phosphate acyltransferase (Gpam), glycerol-3-phosphate acyltransferase
3. LysoPA(18:2(9Z,12Z)/0:0) + Linoleoyl-CoA => PA(18:2(9Z,12Z)/18:2(9Z,12Z)) + Coenzyme A; catalysed by 1-Acyl-sn-glycerol-3-phosphate acyltransferase epsilon (Agpat5)
4. Cytidine triphosphate + PA(18:2(9Z,12Z)/18:2(9Z,12Z)) => Pyrophosphate + CDP-DG(18:2(9Z,12Z)/18:2(9Z,12Z)); catalysed by Phosphatidate cytidylyltransferase 2 (Cds2)
5. CDP-DG(18:2(9Z,12Z)/18:2(9Z,12Z)) + Glycerol 3-phosphate => PGP(18:2(9Z,12Z)/18:2(9Z,12Z)) + Cytidine monophosphate; catalysed by CDP-diacylglycerol--glycerol-3-phosphate 3-phosphatidyltransferase, mitochondrial (Pgs1)

## Proteins
Glycerol-3-phosphate dehydrogenase [NAD(+)], cytoplasmic (Gpd1, P13707); Glycerol-3-phosphate dehydrogenase [NAD(+)], cytoplasmic (Gpd1, Q5DTS5); 1-Acyl-sn-glycerol-3-phosphate acyltransferase epsilon (Agpat5, Q9D1E8); 1-acyl-sn-glycerol-3-phosphate acyltransferase epsilon (Agpat5, Q8CGN6); Phosphatidate cytidylyltransferase 2 (Cds2, Q99L43); Phosphatidate cytidylyltransferase 2 (Cds2, Q6NSU1); CDP-diacylglycerol--glycerol-3-phosphate 3-phosphatidyltransferase, mitochondrial (Pgs1, Q8BHF7); CDP-diacylglycerol--glycerol-3-phosphate 3-phosphatidyltransferase, mitochondrial (Pgs1, Q8R4R7); Phosphatidylglycerophosphatase and protein-tyrosine phosphatase 1 (Ptpmt1, Q66GT5); Phosphatidylglycerophosphatase and protein-tyrosine phosphatase 1 (Ptpmt1, Q9D622); Glycerol-3-phosphate acyltransferase; Cardiolipin synthase

## Genes in the diagram
Gpam, Crls1

## Metabolites
CDP-DG(18:2(9Z,12Z)/18:2(9Z,12Z)); Coenzyme A; Cytidine monophosphate; Cytidine triphosphate; Dihydroxyacetone phosphate; Glycerol 3-phosphate; Hydrogen Ion; Linoleoyl-CoA; LysoPA(18:2(9Z,12Z)/0:0); NAD; NADH; PA(18:2(9Z,12Z)/18:2(9Z,12Z)); PG(16:0/16:0); PGP(18:2(9Z,12Z)/18:2(9Z,12Z)); Phosphate; Pyrophosphate; Water